Sulfur Metabolism (Propanesulfonate) (SMP0442669)

Organism: Paraprevotella clara YIT 11840
Category: Metabolite Pathway / Metabolic
Propagated by homology from SMP0000941

Description
The sulfur metabolism pathway starts in three possible ways. The first is the uptake of sulfate through an active transport reaction via a sulfate transport system containing an ATP-binding protein which hydrolyses ATP. Sulfate is converted by the sulfate adenylyltransferase enzymatic complex to adenosine phosphosulfate through the addition of adenine from a molecule of ATP, along with one phosphate group. Adenosine phosphosulfate is further converted to phoaphoadenosine phosphosulfate through an ATP hydrolysis and dehydrogenation reaction by the adenylyl-sulfate kinase. Phoaphoadenosine phosphosulfate is finally dehydrogenated and converted to sulfite by phosphoadenosine phosphosulfate reductase. This reaction requires magnesium, and adenosine 3',5'-diphosphate is the bi-product. A thioredoxin is also oxidized. Sulfite can also be produced from the dehydrogenation of cyanide along with the conversion of thiosulfate to thiocyanate by the thiosulfate sulfurtransferase enzymatic complex. Sulfite next undergoes a series of reactions that lead to the production of pyruvic acid, which is a precursor for pathways such as gluconeogenesis. The first reaction in this series is the conversion of sulfite to hydrogen sulfide through hygrogenation and the deoxygenation of sulfite to form a water molecule. The reaction is catalyzed by the sulfite reductase [NADPH] flavoprotein alpha and beta components. Siroheme, 4Fe-4S, flavin mononucleotide, and FAD function as cofactors or prosthetic groups. Hydrogen sulfide next undergoes dehydrogenation in a reversible reaction to form L-Cysteine and acetic acid, via the cysteine synthase complex and the coenzyme pyridoxal 5'-phosphate. L-Cysteine is dehydrogenated and converted to 2-aminoacrylic acid (a bronsted acid) and hydrogen sulfide(which may be reused) by a larger enzymatic complex composed of cysteine synthase A/B, protein malY, cystathionine-β-lyase, and tryptophanase, along with the coenzyme pyridoxal 5'-phosphate. 2-aminoacrylic acid isomerizes to 2-iminopropanoate, which along with a water molecule and a hydrogen ion is lastly converted to pyruvic acid and ammonium in a spontaneous fashion. The second possible initial starting point for sulfur metabolism is the import of taurine(an alternate sulfur source) into the cytoplasm via the taurine ABC transporter complex. Taurine, oxoglutaric acid, and oxygen are converted to sulfite by the alpha-ketoglutarate-dependent taurine dioxygenase. Carbon dioxide, succinic acid, and aminoacetaldehyde are bi-products of this reaction. Sulfite next enters pyruvic acid synthesis as already described. The third variant of sulfur metabolism starts with the import of an alkyl sulfate, in this case 1-butanesulfonate, into the cytoplasm via an aliphatic sulfonate ABC transporter complex which hydrolyses ATP. 1-butanesulfonate is dehydrogenated and along with oxygen is converted to sulfite and betaine aldehyde by the FMNH2-dependent alkanesulfonate monooxygenase enzyme. Water and flavin mononucleotide(which is used in a subsequent reaction as a prosthetic group) are also produced. Sulfite is next converted to pyruvic acid by the process already described.